TBepi3475 (celawson87/reverseEcology): Ubiquinone and other terpenoid-quinone biosynthesis
Organism: an organism or community that the file does not name
6 reactions and 6 genes.
The model file names no subsystems; reactions are grouped by the subsystem or pathway that their identifiers have in BiGG, VMH, KEGG or MetaCyc, so a group may be only a fragment of its pathway.

1. Chorismate hydroxymutase, EC 5.4.4.2, 5.4.99.6
   Chorismate ⇌ Isochorismate  (cytosol)
   Genes: TBepi3475_CDS_1752 or TBepi3475_CDS_1752

2. 2-succinyl-5-enolpyruvyl-6-hydroxy-3-cyclohexene-1-carboxylate, EC 2.2.1.9
   2-Oxoglutarate + H+ + Isochorismate → CO2 + 2-Succinyl-5-enolpyruvyl-6-hydroxy-3-cyclohexene-1-carboxylate  (cytosol)
   Genes: TBepi3475_CDS_1753

3. L-Tyrosine:2-oxoglutarate aminotransferase, EC 2.6.1.1, 2.6.1.5, 2.6.1.57
   2-Oxoglutarate + L-Tyrosine ⇌ L-Glutamate + p-hydroxyphenylpyruvate  (cytosol)
   Genes: TBepi3475_CDS_1770 and unknown gene

4. O-succinylbenzoate-CoA synthase, EC 4.2.1.113
   SHCHC → H2O + Succinylbenzoate  (cytosol)
   Genes: TBepi3475_CDS_1754

5. O-Succinylbenzoate:CoA ligase (AMP-forming), EC 6.2.1.26
   ATP + CoA + H+ + Succinylbenzoate → PPi + AMP + Succinylbenzoyl-CoA  (cytosol)
   Genes: TBepi3475_CDS_1756

6. rxn05024, EC 4.1.3.36
   H+ + Succinylbenzoyl-CoA → H2O + 1,4-Dihydroxy-2-naphthoyl-CoA  (cytosol)
   Genes: TBepi3475_CDS_1755

Genes: TBepi3475_CDS_1752, TBepi3475_CDS_1770, TBepi3475_CDS_1753, TBepi3475_CDS_1755, TBepi3475_CDS_1756, TBepi3475_CDS_1754